Triacylglycerol Synthesis in Mus musculus
Subsystem of 1752-0509-4-140-s5 (pvilaca/metabolicmodels), a genome-scale metabolic model of Mus musculus. It holds 13 reactions and 24 genes.

- Rtotalcoa c + Dihydroxyacetone phosphate -> Acyl-dihydroxyacetone phosphate + CoA in the cytosol. Dihydroxyacetone phosphate acyltransferase, encoded by Gnpat.
- Rtotalcoa c + Dihydroxyacetone phosphate -> Acyl-dihydroxyacetone phosphate + CoA in the peroxisome. Dihydroxyacetone phosphate acyltransferase, encoded by Gnpat.
- Rtotalcoa c + Glycerol 3-phosphate -> Lysophosphatidic acid (homo sapiens) + CoA in the cytosol. Glycerol-3-phosphate acyltransferase, encoded by Gpam.
- Rtotal2coa c + Lysophosphatidic acid (homo sapiens) -> CoA + Phosphatidic acid (homo sapiens) in the cytosol. 1-acylglycerol-3-phosphate O-acyltransferase 1, encoded by (Agpat2) or (Gpat4) or (Agpat4) or (Agpat3) or (Agpat3) or (Agpat5) or (Agpat1).
- H2O + Phosphatidic acid (homo sapiens) -> Diacylglycerol (homo sapiens) + Phosphate in the cytosol. Phosphatidic acid phosphatase, encoded by (Plpp2) or (Plpp1) or (Plpp3) or (Plpp1).
- Rtotal3coa c + Diacylglycerol (homo sapiens) -> CoA + Triacylglycerol (homo sapiens) in the cytosol. Diacylglycerol acyltransferase, encoded by (Dgat1) or (Dgat2).
- H2O + Triacylglycerol (homo sapiens) -> R total 3 position + Diacylglycerol (homo sapiens) + H+ in the cytosol. Lipase, encoded by Lpl.
- Diacylglycerol (homo sapiens) + H2O -> Rtotal c + H+ + Monoacylglycerol 2 (homo sapiens) in the cytosol. Lipase, encoded by Lpl.
- H2O + Monoacylglycerol 2 (homo sapiens) -> R total 2 position + Glycerol + H+ in the cytosol. Lipase, encoded by (Mgll) or (Mgll).
- Rtotalcoa c + Monoacylglycerol 2 (homo sapiens) -> CoA + Diacylglycerol (homo sapiens) in the cytosol. Monoacylglycerol acyltransferase, encoded by (Mogat1) or (Mogat2).
- Rtotalcoa c + Glycerol 3-phosphate -> Lysophosphatidic acid (homo sapiens) + CoA in the mitochondrion. Glycerol-3-phosphate acyltransferase, encoded by Gpam.
- H2O + Phosphatidylglycerol (homo sapiens) -> 1 acyl phosphoglycerol + R total 2 position + H+ in the extracellular space. Phospholipase, encoded by Pla2g3.
- H2O + Triacylglycerol (homo sapiens) -> R total 3 position + Diacylglycerol (homo sapiens) + H+ in the extracellular space. LPSe, encoded by (Lipc) or (Lipg) or (Pnliprp1) or (Lipf) or (Pnliprp2) or (Pnlip).

Genes: Agpat2, Gpat4, Agpat4, Agpat3, Agpat5, Agpat1, Dgat1, Dgat2, Gnpat, Gpam, Lpl, Mgll, Pla2g3, Lipc, Lipg, Pnliprp1, Lipf, Pnliprp2, Pnlip, Mogat1, Mogat2, Plpp2, Plpp1, Plpp3